Staphylococcus_haemolyticus (RamanLab/Metabolic-Modelling-of-the-ISS-Microbiome): Citrate cycle (TCA cycle)
Organism: Staphylococcus haemolyticus
10 reactions and 8 genes.
The model file names no subsystems; reactions are grouped by the subsystem or pathway that their identifiers have in BiGG, VMH, KEGG or MetaCyc, so a group may be only a fragment of its pathway.

- ATP + CoA + Succinate <=> ADP + Phosphate + Succinyl-CoA in the cytosol. Succinate:CoA ligase (ADP-forming) (EC 6.2.1.5), encoded by AV904_RS04370 and AV904_RS04365.
- Succinyl-CoA + Dihydrolipoamide <=> CoA + S-Succinyldihydrolipoamide in the cytosol. succinyl-CoA:enzyme N6-(dihydrolipoyl)lysine S-succinyltransferase (EC 2.3.1.61), encoded by AV904_RS05180.
- Lipoamide + 3-Carboxy-1-hydroxypropyl-ThPP <=> TPP + S-Succinyldihydrolipoamide in the cytosol. 3-Carboxy-1-hydroxypropyl-ThPP:lipoamde (EC 1.2.4.2), encoded by AV904_RS05185.
- 2-Oxoglutarate + TPP + H+ => CO2 + 3-Carboxy-1-hydroxypropyl-ThPP in the cytosol. 2-Oxoglutarate:Thiamin diphosphate 2-oxidoreductase(decarboxylating (EC 1.2.4.2), encoded by AV904_RS05185.
- L-Malate <=> H2O + Fumarate in the cytosol. (S)-malate hydro-lyase (fumarate-forming) (EC 4.2.1.2), encoded by AV904_RS07140.
- NADP + Isocitrate <=> NADPH + H+ + Oxalosuccinate in the cytosol. Isocitrate:NADP+ oxidoreductase (decarboxylating) (EC 1.1.1.42), encoded by AV904_RS06520.
- H+ + Oxalosuccinate => CO2 + 2-Oxoglutarate in the cytosol. oxalosuccinate carboxy-lyase (2-oxoglutarate-forming) (EC 4.1.1.-, 1.1.1.42), encoded by AV904_RS06520.
- Isocitrate <=> H2O + cis-Aconitate in the cytosol. isocitrate hydro-lyase (cis-aconitate-forming) (EC 4.2.1.3), encoded by AV904_RS04885.
- Citrate <=> H2O + cis-Aconitate in the cytosol. citrate hydro-lyase (cis-aconitate-forming) (EC 4.2.1.3, 4.2.1.4), encoded by AV904_RS04885.
- H2O + Acetyl-CoA + Oxaloacetate => CoA + H+ + Citrate in the cytosol. acetyl-CoA:oxaloacetate C-acetyltransferase (thioester-hydrolysing) (EC 2.3.3.1, 4.1.3.7, 2.3.3.16, 2.3.3.3), encoded by AV904_RS06525.